One subsystem of AGORA2 Bacteroides uniformis CL03T00C23, a genome-scale metabolic model of Bacteroides uniformis CL03T00C23, version 2.01: 14 reactions and 15 genes.

1. ATP:5-hydroxymethyldeoxycytidylate phosphotransferase
   2-Deoxy-5-hydroxymethylcytidine-5-diphosphate + ADP <=> 2-Deoxy-5-hydroxymethylcytidine 5-phosphate + ATP  (cytosol)
   Genes: thiL

2. dCMP deaminase irreversible
   dCMP + Water + proton => dUMP + Ammonium  (cytosol)
   Genes: HMPREF1072_RS11880

3. 5-Nucleotidase (dUMP), EC 3.1.3.5, 3.1.3.89
   dUMP + Water => Deoxyuridine + hydrogenphosphate  (cytosol)
   Genes: (HMPREF1072_RS09550 or HMPREF1072_RS14820 or HMPREF1072_RS09545 or WP_005834787.1) or HMPREF1072_RS10950

4. dCTP aminohydrolase (dUMP-forming)
   dCTP + 2 Water => dUMP + Ammonium + Diphosphate  (cytosol)
   Genes: HMPREF1072_RS20335 or WP_005837423.1

5. NAD dependent dihydoorotic acid dehydrogenase
   (S)-dihydroorotate + Nicotinamide adenine dinucleotide => proton + Nicotinamide adenine dinucleotide - reduced + Orotate  (cytosol)
   Genes: 997889.3.3983_10.peg

6. Dihydropyrimidinase (5, 6-Dihydrouracil), EC 3.5.2.2
   5,6-dihydrouracil + Water => N-carbamoyl-beta-alaninate + proton  (cytosol)
   Genes: HMPREF1072_RS19145

7. Dihydropyrimidinase (Dihydrothymine), EC 3.5.2.2
   5,6-dihydrothymine + Water => 3-Ureidoisobutyrate + proton  (cytosol)
   Genes: HMPREF1072_RS19145

8. DUTP Diphosphatase, EC 3.6.1.-, 3.6.1.23, 3.6.1.9
   dUTP + Water => dUMP + proton + Diphosphate  (cytosol)
   Genes: (HMPREF1072_RS08615 or dut) or HMPREF1072_RS06820

9. 5-Nucleotidase (UMP), EC 3.1.3.5
   Water + UMP => hydrogenphosphate + Uridine  (cytosol)
   Genes: HMPREF1072_RS09550 or HMPREF1072_RS14820 or HMPREF1072_RS09545 or WP_005834787.1

10. 5-Nucleotidase (dCMP), EC 3.1.3.5, 3.1.3.89
   dCMP + Water => Deoxycytidine + hydrogenphosphate  (cytosol)
   Genes: HMPREF1072_RS09550 or WP_005834787.1 or HMPREF1072_RS09545 or HMPREF1072_RS14820

11. Deoxycytidine Deaminase, EC 3.5.4.5
   Deoxycytidine + Water + proton => Deoxyuridine + Ammonium  (cytosol)
   Genes: (WP_005837423.1 or HMPREF1072_RS20335) or HMPREF1072_RS01235

12. 5-Nucleotidase (CMP), EC 3.1.3.5, 3.1.3.91
   CMP + Water => Cytidine + hydrogenphosphate  (cytosol)
   Genes: HMPREF1072_RS09545 or HMPREF1072_RS14820 or WP_005834787.1 or HMPREF1072_RS09550

13. Cytidine Deaminase, EC 3.5.4.5
   Cytidine + Water + proton => Ammonium + Uridine  (cytosol)
   Genes: (WP_005837423.1 or HMPREF1072_RS20335) or HMPREF1072_RS01235

14. 5-Nucleotidase (dTMP), EC 3.1.3.35, 3.1.3.5, 3.1.3.89
   dTMP + Water => hydrogenphosphate + Thymidine  (cytosol)
   Genes: WP_005834787.1 or HMPREF1072_RS09545 or HMPREF1072_RS14820 or HMPREF1072_RS09550

Subsystem: Pyrimidine catabolism